One subsystem of KBase model GCF_000006945.2, a genome-scale metabolic model of Salmonella enterica subsp. enterica serovar Typhimurium str. LT2: 19 reactions and 21 genes.
The model file names no subsystems; reactions are grouped by the subsystem or pathway that their identifiers have in BiGG, VMH, KEGG or MetaCyc, so a group may be only a fragment of its pathway.

1. ATP:shikimate 3-phosphotransferase, EC 2.7.1.71
   ATP + Shikimate <-> ADP + H+ + 3-phosphoshikimate  (cytosol)
   Genes: aroK or aroL

2. Phosphoenolpyruvate:3-phosphoshikimate 5-O-(1-carboxyvinyl)-transferase, EC 2.5.1.19
   Phosphoenolpyruvate + 3-phosphoshikimate <-> Phosphate + 5-O--1-Carboxyvinyl-3-phosphoshikimate  (cytosol)
   Genes: aroA

3. 5-O-(1-Carboxyvinyl)-3-phosphoshikimate phosphate-lyase (chorismate-forming), EC 4.2.3.5
   5-O--1-Carboxyvinyl-3-phosphoshikimate -> Phosphate + Chorismate  (cytosol)
   Genes: aroC

4. Chorismate pyruvate-lyase (amino-accepting), EC 4.1.3.27
   L-Glutamine + Chorismate -> Pyruvate + L-Glutamate + H+ + Anthranilate  (cytosol)
   Genes: trpE and trpD

5. N-(5-Phospho-D-ribosyl)anthranilate:pyrophosphate phosphoribosyl-transferase, EC 2.4.2.18
   Anthranilate + PRPP -> PPi + H+ + N-5-phosphoribosyl-anthranilate  (cytosol)
   Genes: trpD

6. N-(5-Phospho-beta-D-ribosyl)anthranilate ketol-isomerase, EC 5.3.1.24
   N-5-phosphoribosyl-anthranilate <-> 1-(2-carboxyphenylamino)-1-deoxyribulose 5-phosphate  (cytosol)
   Genes: trpC

7. 1-(2-Carboxyphenylamino)-1-deoxy-D-ribulose-5-phosphate carboxy-lyase(cyclizing), EC 4.1.1.48
   H+ + 1-(2-carboxyphenylamino)-1-deoxyribulose 5-phosphate -> H2O + CO2 + Indoleglycerol phosphate  (cytosol)
   Genes: trpC

8. (1S,2R)-1-C-(indol-3-yl)glycerol 3-phosphate D-glyceraldehyde-3-phosphate-lyase, EC 4.1.2.8, 4.2.1.20
   Indoleglycerol phosphate <-> Glyceraldehyde3-phosphate + indol  (cytosol)
   Genes: trpB and trpA

9. L-serine hydro-lyase (adding indole; L-tryptophan-forming), EC 4.2.1.122, 4.2.1.20
   L-Serine + indol -> H2O + L-Tryptophan  (cytosol)
   Genes: trpB and trpA

10. Chorismate pyruvatemutase, EC 5.4.99.5
   Chorismate -> Prephenate  (cytosol)
   Genes: STM1269

11. Prephenate:NAD+ oxidoreductase(decarboxylating), EC 1.3.1.12
   NAD + Prephenate -> NADH + CO2 + p-hydroxyphenylpyruvate  (cytosol)
   Genes: tyrA

12. Prephenate:NADP+ oxidoreductase(decarboxylating), EC 1.3.1.13
   NADP + Prephenate -> NADPH + CO2 + p-hydroxyphenylpyruvate  (cytosol)
   Genes: tyrA

13. prephenate hydro-lyase (decarboxylating; phenylpyruvate-forming), EC 4.2.1.51, 4.2.1.91
   H+ + Prephenate -> H2O + CO2 + Phenylpyruvate  (cytosol)
   Genes: pheA

14. L-arogenate:2-oxoglutarate aminotransferase, EC 2.6.1.57, 2.6.1.78
   Oxaloacetate + Pretyrosine <-> L-Aspartate + Prephenate  (cytosol)
   Genes: tyrB

15. chorismate pyruvate-lyase (amino-accepting; anthranilate-forming), EC 4.1.3.27
   NH3 + Chorismate -> H2O + Pyruvate + H+ + Anthranilate  (cytosol)
   Genes: trpE and trpD

16. Shikimate:NADP+ 3-oxidoreductase, EC 1.1.1.25, 1.1.1.282
   NADP + Shikimate <-> NADPH + H+ + 3-Dehydroshikimate  (cytosol)
   Genes: aroE or ydiB or STM3859

17. Phosphoenolpyruvate:D-erythrose-4-phosphate C-(1-carboxyvinyl)transferase (phosphate hydrolysing, 2-carboxy-2-oxoethyl-forming), EC 2.5.1.54, 4.1.2.15
   H2O + Phosphoenolpyruvate + D-Erythrose4-phosphate -> Phosphate + DAHP  (cytosol)
   Genes: aroH and aroF and aroG

18. 2-Dehydro-3-deoxy-D-arabino-heptonate 7-phosphate phosphate-lyase (cyclyzing), EC 4.2.3.4
   DAHP -> Phosphate + 5-Dehydroquinate  (cytosol)
   Genes: aroB

19. 3-Dehydroquinate hydro-lyase, EC 4.2.1.10
   5-Dehydroquinate -> H2O + 3-Dehydroshikimate  (cytosol)
   Genes: aroD

Genes: trpB, trpA, aroK, aroL, tyrA, aroB, trpE, trpD, STM1269, aroE, ydiB, STM3859, pheA, aroC, tyrB, trpC, aroA, aroD, aroH, aroF, aroG

Subsystem: Phenylalanine, tyrosine and tryptophan biosynthesis